Phosphatidylcholine Biosynthesis PC(16:0/22:1(13Z)) (SMP0070084, PW071100)

Organism: Mus musculus
Category: Metabolite Pathway / Metabolic
Propagated by homology from PW015195

Reactions
1. PS(16:0/22:1(13Z)) => Carbon dioxide + PE(16:0/22:1(13Z)); catalysed by Phosphatidylserine decarboxylase proenzyme, mitochondrial (Pisd)
2. Transport: PE(16:0/22:1(13Z)) [Endoplasmic Reticulum Membrane] => PE(16:0/22:1(13Z)) [Mitochondrial membrane]
3. Transport: PE(16:0/22:1(13Z)) [Mitochondrial Inner Membrane] => PE(16:0/22:1(13Z)) [Mitochondrial membrane]
4. S-Adenosylmethionine + PE(16:0/22:1(13Z)) => S-Adenosylhomocysteine + PE-NMe(16:0/22:1(13Z)); catalysed by Phosphatidylethanolamine N-methyltransferase (Pemt)
5. S-Adenosylmethionine + PE-NMe(16:0/22:1(13Z)) => S-Adenosylhomocysteine + PE-NMe2(16:0/22:1(13Z)); catalysed by Phosphatidylethanolamine N-methyltransferase (Pemt); EC 2.1.1.71
6. PE-NMe2(16:0/22:1(13Z)) + S-Adenosylmethionine => S-Adenosylhomocysteine + PC(16:0/22:1(13Z)); catalysed by Phosphatidylethanolamine N-methyltransferase (Pemt); EC 2.1.1.71
7. Transport: PC(16:0/22:1(13Z)) [Endoplasmic Reticulum Membrane] => PC(16:0/22:1(13Z)) [Mitochondrial membrane]
8. Ethanolamine + Adenosine triphosphate => Adenosine diphosphate + Hydrogen Ion + O-Phosphoethanolamine; catalysed by Choline kinase alpha (Chka); EC 2.7.1.82
9. Cytidine triphosphate + O-Phosphoethanolamine => CDP-Ethanolamine + Pyrophosphate; catalysed by Ethanolamine-phosphate cytidylyltransferase (Pcyt2); EC 2.7.7.14
10. DG(16:0/22:1(13Z)/0:0) + CDP-Ethanolamine => Cytidine monophosphate + PE(16:0/22:1(13Z)); catalysed by Choline/ethanolaminephosphotransferase 1 (Cept1)
11. Choline + Adenosine triphosphate => Adenosine diphosphate + Phosphorylcholine; catalysed by Choline kinase alpha (Chka)
12. Cytidine triphosphate + Phosphorylcholine => CDP-Choline + Pyrophosphate; catalysed by Choline-phosphate cytidylyltransferase A (Pcyt1a); EC 2.7.7.15
13. DG(16:0/22:1(13Z)/0:0) + CDP-Choline => Cytidine monophosphate + Hydrogen Ion + PC(16:0/22:1(13Z)); catalysed by Choline/ethanolaminephosphotransferase 1 (Cept1)

Proteins
Choline-phosphate cytidylyltransferase A (Pcyt1a, P49586); Ethanolamine-phosphate cytidylyltransferase (Pcyt2, Q922E4); Choline kinase alpha (Chka, O54804); Choline/ethanolaminephosphotransferase 1 (Cept1, Q8BGS7); Phosphatidylethanolamine N-methyltransferase (Pemt, Q61907); Phosphatidylserine decarboxylase proenzyme, mitochondrial (Pisd, Q8BSF4)

Metabolites
Adenosine diphosphate; Adenosine triphosphate; CDP-Choline; CDP-Ethanolamine; Carbon dioxide; Choline; Cytidine monophosphate; Cytidine triphosphate; DG(16:0/22:1(13Z)/0:0); Ethanolamine; Hydrogen Ion; O-Phosphoethanolamine; PC(16:0/22:1(13Z)); PE(16:0/22:1(13Z)); PE-NMe(16:0/22:1(13Z)); PE-NMe2(16:0/22:1(13Z)); PS(16:0/22:1(13Z)); Phosphorylcholine; Pyrophosphate; S-Adenosylhomocysteine; S-Adenosylmethionine

Summary
Phosphatidylcholines (PC) are a class of phospholipids that incorporate a phosphocholine headgroup into a diacylglycerol backbone. They are the most abundant phospholipid in eukaryotic cell membranes and has both structural and signalling roles. In eukaryotes, there exist two phosphatidylcholine biosynthesis pathways: the Kennedy pathway and the methylation pathway. The Kennedy pathway begins with the direct phosphorylation of free choline into phosphocholine followed by conversion into CDP-choline and subsequently phosphatidylcholine. It is the major synthesis route in animals. The methylation pathway involves the 3 successive methylations of phosphatidylethanolamine to form phosphatidylcholine. The first reaction of the Kennedy pathway involves the cytosol-localized enzyme choline/ethanolamine kinase catalyzing the conversion of choline into phosphocholine. Second, choline-phosphate cytidylyltransferase, localized to the endoplasmic reticulum membrane, catalyzes the conversion of phosphocholine to CDP-choline. Last, choline/ethanolaminephosphotransferase catalyzes phosphatidylcholine biosynthesis from CDP-choline. It requires either magnesium or manganese ions as cofactors. A parallel Kennedy pathway forms phosphatidylethanolamine from ethanolamine - the only difference being a different enzyme, ethanolamine-phosphate cytidylyltransferase, catalyzing the second step. Phosphatidylethanolamine is also synthesized from phosphatidylserine in the mitochondrial membrane by phosphatidylserine decarboxylase. Phosphatidylethanolamine funnels into the methylation pathway in which phosphatidylethanolamine N-methyltransferase (PEMT) then catalyzes three sequential N-methylation steps to convert phosphatidylethanolamine to phosphatidylcholine. PEMT uses S-adenosyl-L-methionine as a methyl donor.

References
PMID 15489334, PMID 21183079, PMID 19468303, PMID 15161093, PMID 12693553